sulfolipid synthesis, prokaryotic pathway in an organism or community that the file does not name
Subsystem of Model Exported from COBRA Toolbox (emilpaulitz/PCM), a genome-scale metabolic model of an organism or community that the file does not name. It holds 4 reactions and 4 genes.

- UDP-6-sulfoquinovose [chloroplast] + [GL0201] DG(18:1(9Z)/16:0), prokaryotic [chloroplastMembrane] + 10.3011 prot_G01466 [chloroplast] → Uridine diphosphate [chloroplast] + H+, proton [chloroplast] + [GL0501] SQDG(18:1(9Z)/16:0), prokaryotic [chloroplastMembrane]. sulfoquinovosyl transferase (EC 2.4.1.-), encoded by ATTaz_0_5G10220.
- O2, oxygen [chloroplast] + 2 H+, proton [chloroplast] + 2 Reduced ferredoxin [chloroplast] + [GL0501] SQDG(18:1(9Z)/16:0), prokaryotic [chloroplastMembrane] + 91.6688 prot_G01115 [chloroplast] → 2 H2O, water [chloroplast] + 2 Oxidized ferredoxin [chloroplast] + [GL0501] SQDG(18:2(9Z,12Z)/16:0), prokaryotic [chloroplastMembrane]. omega-6 fatty acid desaturase, chloroplastic (EC 1.14.19.23), encoded by ATTaz_0_4G38050.
- O2, oxygen [chloroplast] + 2 H+, proton [chloroplast] + 2 Reduced ferredoxin [chloroplast] + [GL0501] SQDG(18:2(9Z,12Z)/16:0), prokaryotic [chloroplastMembrane] + 70.4592 prot_G00730 [chloroplast] → 2 H2O, water [chloroplast] + 2 Oxidized ferredoxin [chloroplast] + [GL0501] SQDG(18:3(9Z,12Z,15Z)/16:0), prokaryotic [chloroplastMembrane]. sn-2 acyl-lipid omega-3 desaturase, chloroplastic (EC 1.14.19.35), encoded by ATTaz_0_3G20180.
- O2, oxygen [chloroplast] + 2 H+, proton [chloroplast] + 2 Reduced ferredoxin [chloroplast] + [GL0501] SQDG(18:2(9Z,12Z)/16:0), prokaryotic [chloroplastMembrane] + 69.0866 prot_G01523 [chloroplast] → 2 H2O, water [chloroplast] + 2 Oxidized ferredoxin [chloroplast] + [GL0501] SQDG(18:3(9Z,12Z,15Z)/16:0), prokaryotic [chloroplastMembrane]. sn-2 acyl-lipid omega-3 desaturase, chloroplastic (EC 1.14.19.35), encoded by ATTaz_0_5G14410.

Genes: ATTaz_0_4G38050, ATTaz_0_3G20180, ATTaz_0_5G14410, ATTaz_0_5G10220